Path2Models BMID000000140979: Pyrimidine metabolism
Organism: Salmonella pullorum (strain RKS5078 / SGSC2294)
80 reactions and 83 genes.
The model assigns no subsystems; reactions are grouped by the KEGG pathway of their KEGG reaction, so a group may be only a fragment of its pathway. Arrows are two-way because the pipeline did not curate directions.

reaction | equation | compartment | EC | gene rule | PMID
MNXR56029_i: ATP:UMP phosphotransferase | UDP + ADP <=> ATP + UMP(2-) | intracellular | 2.7.4.14, 2.7.4.22, 2.7.4.25, 2.7.4.4 | SPUL_0237 or SPUL_2027 or MetaCyc_GH9O_279_MONOMER or MetaCyc_GH9O_2533_MONOMER | -
MNXR56037_i: UMP:diphosphate phospho-alpha-D-ribosyltransferase | uracil + 5-phosphoribosyl diphosphate <=> diphosphate(3-) + UMP(2-) | intracellular | 2.4.2.9 | SPUL_0380 or MetaCyc_GH9O_446_MONOMER | -
MNXR55810_i: Orotidine-5'-phosphate:diphosphate phospho-alpha-D-ribosyl-transferase | orotate + 5-phosphoribosyl diphosphate <=> diphosphate(3-) + orotidine 5'-phosphate(3-) | intracellular | 2.4.2.10 | SPUL_3831 or MetaCyc_GH9O_4621_MONOMER | -
MNXR3967_i: orotidine-5'-phosphate carboxy-lyase (UMP-forming) | H(+) + orotidine 5'-phosphate(3-) <=> CO(2) + UMP(2-) | intracellular | 4.1.1.23 | SPUL_1517 or MetaCyc_GH9O_1541_MONOMER | -
MNXR5306_i: ATP:uridine 5'-phosphotransferase | H(+) + ADP + UMP(2-) <=> uridine + ATP | intracellular | 2.7.1.48 | SPUL_0773 or MetaCyc_GH9O_904_MONOMER | -
MNXR59210_i: UTP:uridine 5'-phosphotransferase | 2 H(+) + UDP + UMP(2-) <=> UTP (3-) + uridine | intracellular | 2.7.1.48 | SPUL_0773 | -
MNXR56043_i: GTP:uridine 5'-phosphotransferase | H(+) + uridine + GTP <=> H(+) + GDP(2-) + UMP(2-) | intracellular | 2.7.1.48 | SPUL_0773 or MetaCyc_GH9O_904_MONOMER | -
MNXR55181_i: GTP:cytidine 5'-phosphotransferase | H(+) + cytidine + GTP <=> H(+) + GDP(2-) + CMP | intracellular | 2.7.1.-, 2.7.1.48 | SPUL_0773 | -
MNXR56044_i: ITP:uridine 5'-phosphotransferase | 2 H(+) + UMP(2-) + IDP <=> uridine + ITP(3-) | intracellular | 2.7.1.48 | SPUL_0773 | -
MNXR59209_i: ITP:cytidine 5'-phosphotransferase | 2 H(+) + CMP + IDP <=> cytidine + ITP(3-) | intracellular | 2.7.1.48 | SPUL_0773 | -
MNXR1376_i: ATP:cytidine 5'-phosphotransferase | H(+) + CMP + ADP <=> ATP + cytidine | intracellular | 2.7.1.-, 2.7.1.48, 2.7.1.76 | SPUL_0773 | -
MNXR59163_i: UTP:cytidine 5'-phosphotransferase | 2 H(+) + UDP + CMP <=> UTP (3-) + cytidine | intracellular | 2.7.1.48 | SPUL_0773 | -
MNXR59265_i: dATP:cytidine 5'-phosphotransferase | H(+) + CMP + dADP <=> dATP + cytidine | intracellular | 2.7.1.48 | SPUL_0773 | -
MNXR59318_i: dGTP:cytidine 5'-phosphotransferase | 2 H(+) + CMP + dGDP <=> cytidine + dGTP(3-) | intracellular | 2.7.1.48 | SPUL_0773 | -
MNXR59319_i: dTTP:cytidine 5'-phosphotransferase | 2 H(+) + dTDP + CMP <=> cytidine + dTTP(3-) | intracellular | 2.7.1.48 | SPUL_0773 | -
MNXR59359_i: dCTP:cytidine 5'-phosphotransferase | 2 H(+) + CMP + dCDP <=> cytidine + dCTP(3-) | intracellular | 2.7.1.48 | SPUL_0773 | -
MNXR59360_i: dUTP:cytidine 5'-phosphotransferase | 2 H(+) + CMP + dUDP <=> cytidine + dUTP(3-) | intracellular | 2.7.1.48 | SPUL_0773 | -
MNXR3877_i: Cytidine-5'-monophosphate phosphohydrolase | H2O + CMP <=> cytidine + phosphate | intracellular | 3.1.3.1, 3.1.3.2, 3.1.3.5 | SPUL_0556 or SPUL_2466 or SPUL_2926 or SPUL_4549 | -
MNXR1374_i: Cytidine aminohydrolase | H(+) + H2O + cytidine <=> NH4(+) + uridine | intracellular | 3.5.4.5 | SPUL_0706 or MetaCyc_GH9O_831_MONOMER | -
MNXR1476_i: CTP aminohydrolase | H(+) + H2O + CTP(3-) <=> UTP (3-) + NH4(+) | intracellular | 3.5.4.13 | SPUL_0774 | -
MNXR1317_i: UTP:ammonia ligase (ADP-forming) | 2 H(+) + CTP(3-) + ADP + phosphate <=> UTP (3-) + NH4(+) + ATP | intracellular | 6.3.4.2 | SPUL_2955 | -
MNXR1306_i: Cytosine aminohydrolase | H(+) + H2O + cytosine <=> NH4(+) + uracil | intracellular | 3.5.4.1 | SPUL_3344 or MetaCyc_GH9O_4148_MONOMER | -
MNXR1475_i: dCTP aminohydrolase | H(+) + H2O + dCTP(3-) <=> NH4(+) + dUTP(3-) | intracellular | 3.5.4.13, 3.5.4.14 | SPUL_0774 or MetaCyc_GH9O_905_MONOMER | -
MNXR59355_i: dUTP:uridine 5'-phosphotransferase | 2 H(+) + dUDP + UMP(2-) <=> uridine + dUTP(3-) | intracellular | 2.7.1.48 | SPUL_0773 | -
MNXR4651_i: 2'-Deoxyuridine 5'-triphosphate:oxydized-thioredoxin 2'-oxidoreductase | thioredoxin disulfide + H2O + dUTP(3-) <=> UTP (3-) + thioredoxin | intracellular | 1.17.4.2 | SPUL_4425 | -
MNXR55892_i: 2'-Deoxyuridine 5'-diphosphate:oxidized-thioredoxin 2'-oxidoreductase | thioredoxin + UDP <=> thioredoxin disulfide + H2O + dUDP | intracellular | 1.17.4.1 | SPUL_0613 or SPUL_0614 or SPUL_2804 or SPUL_2805 | -
MNXR55763_i: ATP:dUDP phosphotransferase | H(+) + ATP + dUDP <=> dUTP(3-) + ADP | intracellular | 2.7.4.6 | SPUL_0352 | -
MNXR1816_i: dUTP nucleotidohydrolase | H2O + dUTP(3-) <=> H(+) + diphosphate(3-) + dUMP | intracellular | 3.6.1.19, 3.6.1.23 | SPUL_3833 or SPUL_3105 or MetaCyc_GH9O_4619_MONOMER | -
MNXR56041_i: ATP:dUMP phosphotransferase | dUDP + ADP <=> dUMP + ATP | intracellular | 2.7.4.14, 2.7.4.22, 2.7.4.25, 2.7.4.4, 2.7.4.9, 2.7.4.- | SPUL_1001 | -
MNXR1812_i: ATP:deoxyuridine 5'-phosphotransferase | H(+) + dUMP + ADP <=> ATP + 2'-deoxyuridine | intracellular | 2.7.1.21, 2.7.1.76 | SPUL_1564 | -
MNXR1478_i: Deoxycytidine aminohydrolase | H(+) + H2O + 2'-deoxycytidine <=> NH4(+) + 2'-deoxyuridine | intracellular | 3.5.4.14, 3.5.4.5 | SPUL_0706 | -
MNXR1813_i: deoxyuridine:orthophosphate 2-deoxy-D-ribosyltransferase | 2'-deoxyuridine + phosphate <=> uracil + 2-deoxy-alpha-D-ribose 1-phosphate(2-) | intracellular | 2.4.2.1, 2.4.2.2, 2.4.2.23, 2.4.2.4 | SPUL_4561 or SPUL_4559 | -
MNXR5093_i: thymidine:phosphate deoxy-alpha-D-ribosyltransferase | thymidine + phosphate <=> thymine + 2-deoxy-alpha-D-ribose 1-phosphate(2-) | intracellular | 2.4.2.2, 2.4.2.4 | SPUL_4559 or MetaCyc_GH9O_5737_MONOMER | -
MNXR9867_i: 5-Methylcytosine aminohydrolase | H(+) + H2O + 5-methylcytosine <=> NH4(+) + thymine | intracellular | 3.5.4.1 | SPUL_3344 | -
MNXR9422_i: 5,6-Dihydrothymine:NAD+ oxidoreductase | H(+) + NADH(2-) + thymine <=> 5,6-dihydrothymine + NAD(+) | intracellular | 1.3.1.1 | MetaCyc_GH9O_827_MONOMER | -
MNXR5700_i: (S)-dihydroorotate:NAD+ oxidoreductase | H(+) + NADH(2-) + orotate <=> (S)-dihydroorotate + NAD(+) | intracellular | 1.3.1.14, 1.3.3.2, 1.3.99.11 | SPUL_1997 or MetaCyc_GH9O_2498_MONOMER | -
MNXR1576_i: (S)-dihydroorotate amidohydrolase | H2O + (S)-dihydroorotate <=> H(+) + N-carbamoyl-L-aspartate(2-) | intracellular | 3.5.2.3 | SPUL_0963 or SPUL_4418 or MetaCyc_GH9O_2364_MONOMER or MetaCyc_GH9O_5584_MONOMER | -
MNXR856_i: carbamoyl-phosphate:L-aspartate carbamoyltransferase | H(+) + N-carbamoyl-L-aspartate(2-) + phosphate <=> carbamoyl phosphate(2-) + L-aspartate(1-) | intracellular | 2.1.3.2 | SPUL_4434 or SPUL_4435 or MetaCyc_GH9O_5602_MONOMER or MetaCyc_GH9O_5603_MONOMER | -
MNXR33037_i: hydrogen-carbonate:L-glutamine amido-ligase (ADP-forming, carbamate-phosphorylating) | H2O + 2 ATP + L-glutamine zwitterion + bicarbonate <=> 2 H(+) + carbamoyl phosphate(2-) + 2 ADP + L-glutamate + phosphate | intracellular | 6.3.5.5 | SPUL_0071 or SPUL_0072 or MetaCyc_GH9O_81_MONOMER or MetaCyc_GH9O_82_MONOMER | -
MNXR32700_i: UTP:L-glutamine amido-ligase (ADP-forming) | 2 H(+) + CTP(3-) + ADP + L-glutamate + phosphate <=> UTP (3-) + H2O + ATP + L-glutamine zwitterion | intracellular | 6.3.4.2 | SPUL_2955 or MetaCyc_GH9O_3657_MONOMER | -
MNXR59158_i: UTP:RNA uridylyltransferase | diphosphate(3-) + A 3'-phosphopolynucleotide <=> UTP (3-) + A 3'-phosphopolynucleotide | intracellular | 2.7.7.48, 2.7.7.52, 2.7.7.6 | SPUL_3432 or SPUL_3433 or SPUL_3822 or SPUL_4167 | -
MNXR59153_i: polyribonucleotide:phosphate uridylyltransferase | UDP + A 3'-phosphopolynucleotide <=> A 3'-phosphopolynucleotide + phosphate | intracellular | 2.7.7.8 | SPUL_3291 | -
MNXR59157_i: CTP:RNA cytidylyltransferase (DNA-directed) | A 3'-phosphopolynucleotide + CTP(3-) <=> diphosphate(3-) + A 3'-phosphopolynucleotide | intracellular | 2.7.7.48, 2.7.7.6 | SPUL_3432 or SPUL_3433 or SPUL_3822 or SPUL_4167 | -
MNXR59155_i: polyribonucleotide:phosphate cytidylyltransferase | CDP + A 3'-phosphopolynucleotide <=> A 3'-phosphopolynucleotide + phosphate | intracellular | 2.7.7.8 | SPUL_3291 | -
MNXR14584_i: Deoxycytidine triphosphate:DNA deoxynucleotidyltransferase (DNA-directed) | diphosphate(3-) + DNA <=> dCTP(3-) + DNA | intracellular | 2.7.7.7 | SPUL_0251 or SPUL_1002 or SPUL_1760 or SPUL_2314 or SPUL_2479 or SPUL_2718 or SPUL_3671 or SPUL_3729 or SPUL_4453 or SPUL_4547 | -
MNXR59354_i: dCTP:uridine 5'-phosphotransferase | 2 H(+) + dCDP + UMP(2-) <=> uridine + dCTP(3-) | intracellular | 2.7.1.48 | SPUL_0773 | -
MNXR4649_i: 2'-Deoxyuridine 5'-triphosphate:oxydized-thioredoxin 2'-oxidoreductase | thioredoxin + CTP(3-) <=> thioredoxin disulfide + H2O + dCTP(3-) | intracellular | 1.17.4.2 | SPUL_4425 | -
MNXR55764_i: ATP:dCDP phosphotransferase | H(+) + ATP + dCDP <=> dCTP(3-) + ADP | intracellular | 2.7.4.6 | SPUL_0352 | -
MNXR5117_i: NADPH:oxidized-thioredoxin oxidoreductase | H(+) + thioredoxin disulfide + NADPH <=> thioredoxin + NADP(+) | intracellular | 1.6.4.5, 1.8.1.9 | SPUL_2050 or MetaCyc_GH9O_2561_MONOMER | -
MNXR8993_i: 3-hydroxypropionate:NADP+ oxidoreductase | H(+) + 3-oxopropanoate + NADPH <=> NADP(+) + 3-hydroxypropanoate | intracellular | 1.1.1.-, 1.1.1.298 | SPUL_1328 | -
MNXR55890_i: 2'-Deoxycytidine diphosphate:oxidized-thioredoxin 2'-oxidoreductase | thioredoxin + CDP <=> thioredoxin disulfide + H2O + dCDP | intracellular | 1.17.4.1 | SPUL_0613 or SPUL_0614 or SPUL_2804 or SPUL_2805 or MetaCyc_GH9O_705_MONOMER or MetaCyc_GH9O_706_MONOMER or MetaCyc_GH9O_3479_MONOMER or MetaCyc_GH9O_3480_MONOMER | -
MNXR55188_i: ATP:dCMP phosphotransferase | dCDP + ADP <=> dCMP(2-) + ATP | intracellular | 2.7.4.14, 2.7.4.25, 2.7.4.- | SPUL_2027 or MetaCyc_GH9O_2533_MONOMER | -
MNXR3876_i: 2'-Deoxycytidine 5'-monophosphate phosphohydrolase | H2O + dCMP(2-) <=> 2'-deoxycytidine + phosphate | intracellular | 3.1.3.-, 3.1.3.5 | SPUL_0556 or SPUL_2466 or SPUL_2926 or SPUL_4549 | -
MNXR55753_i: dCDP nucleotidohydrolase | H2O + dCDP <=> H(+) + dCMP(2-) + phosphate | intracellular | 3.6.1.12, 3.6.1.15, 3.6.1.19, 3.6.1.6, 3.6.1.9 | SPUL_2027 | -
MNXR59266_i: dATP:uridine 5'-phosphotransferase | H(+) + dADP + UMP(2-) <=> dATP + uridine | intracellular | 2.7.1.48 | SPUL_0773 | -
MNXR59295_i: dGTP:uridine 5'-phosphotransferase | 2 H(+) + dGDP + UMP(2-) <=> uridine + dGTP(3-) | intracellular | 2.7.1.48 | SPUL_0773 | -
MNXR59320_i: dTTP:uridine 5'-phosphotransferase | 2 H(+) + dTDP + UMP(2-) <=> uridine + dTTP(3-) | intracellular | 2.7.1.48 | SPUL_0773 | -
MNXR14585_i: deoxythymidine triphosphate:DNA deoxynucleotidyltransferase (DNA-directed) | diphosphate(3-) + DNA <=> dTTP(3-) + DNA | intracellular | 2.7.7.7 | SPUL_0251 or SPUL_1002 or SPUL_1760 or SPUL_2314 or SPUL_2479 or SPUL_2718 or SPUL_3671 or SPUL_3729 or SPUL_4453 or SPUL_4547 | -
MNXR55761_i: ATP:dTDP phosphotransferase | H(+) + dTDP + ATP <=> dTTP(3-) + ADP | intracellular | 2.7.4.6 | SPUL_0352 | -
MNXR3875_i: Uridine 5'-monophosphate phosphohydrolase | H2O + UMP(2-) <=> uridine + phosphate | intracellular | 3.1.3.1, 3.1.3.2, 3.1.3.25, 3.1.3.31, 3.1.3.5, 3.1.4.16 | SPUL_0556 or SPUL_2466 or SPUL_2926 or SPUL_4549 | -
MNXR4548_i: Uridine:phosphate alpha-D-ribosyltransferase | uridine + phosphate <=> uracil + alpha-D-ribose 1-phosphate(2-) | intracellular | 2.4.2.2, 2.4.2.3 | SPUL_3463 or MetaCyc_GH9O_4914_MONOMER | -
MNXR5810_i: 5,6-Dihydrouracil:NAD+ oxidoreductase | H(+) + NADH(2-) + uracil <=> 5,6-dihydrouracil + NAD(+) | intracellular | 1.3.1.1 | MetaCyc_GH9O_827_MONOMER | -
MNXR3903_i: Uridine triphosphate pyrophosphohydrolase | H(+) + diphosphate(3-) + UMP(2-) <=> UTP (3-) + H2O | intracellular | 3.1.3.31, 3.1.4.1, 3.6.1.19, 3.6.1.23, 3.6.1.8, 3.6.1.9 | SPUL_2956 or SPUL_3105 | -
MNXR55759_i: ATP:UDP phosphotransferase | H(+) + UDP + ATP <=> UTP (3-) + ADP | intracellular | 2.7.4.6 | SPUL_0352 | -
MNXR55756_i: UTP phosphohydrolase | H(+) + H(+) + UDP + phosphate <=> UTP (3-) + H2O | intracellular | 3.1.3.31, 3.1.3.8, 3.6.1.15, 3.6.1.28, 3.6.1.3, 3.6.1.39, 3.6.1.5, 3.6.1.6, 3.6.1.9, 3.6.3.44, 3.6.4.1, 3.6.4.12, 3.6.4.13, 3.6.4.2, 3.6.4.8, 3.6.4.9 | - | -
MNXR3899_i: CTP diphosphohydrolase (diphosphate-forming) | H2O + CTP(3-) <=> H(+) + diphosphate(3-) + CMP | intracellular | 3.6.1.-, 3.6.1.19, 3.6.1.8 | SPUL_2956 or MetaCyc_GH9O_2040_MONOMER | -
MNXR9364_i: (S)-dihydroorotate:fumarate oxidoreductase | orotate + succinate(2-) <=> (S)-dihydroorotate + fumarate(2-) | intracellular | 1.3.98.1 | SPUL_1997 or MetaCyc_GH9O_2498_MONOMER | -
MNXR59294_i: (S)-dihydroorotate:quinone oxidoreductase | orotate + a quinol <=> a quinone + (S)-dihydroorotate | intracellular | 1.3.5.2 | SPUL_1997 | -
MNXR5095_i: 5,10-Methylenetetrahydrofolate:dUMP C-methyltransferase | (6R)-5,10-methylenetetrahydrofolate + dUMP <=> dTMP + dihydrofolate(2-) | intracellular | 2.1.1.45 | SPUL_3010 or MetaCyc_GH9O_3723_MONOMER | -
MNXR55303_i: ATP:dTMP phosphotransferase | dTDP + ADP <=> dTMP + ATP | intracellular | 2.7.4.12, 2.7.4.9 | SPUL_1001 or MetaCyc_GH9O_2320_MONOMER | -
MNXR3878_i: Thymidylate 5'-phosphohydrolase | H2O + dTMP <=> thymidine + phosphate | intracellular | 3.1.3.35, 3.1.3.5 | SPUL_0556 or SPUL_2466 or SPUL_2926 or SPUL_4549 | -
MNXR5091_i: ATP:thymidine 5'-phosphotransferase | H(+) + dTMP + ADP <=> ATP + thymidine | intracellular | 2.7.1.21 | SPUL_1564 | -
MNXR39729_i: UDP-glucose glucophosphohydrolase | H2O + UDP-D-glucose(2-) <=> 2 H(+) + UMP(2-) + alpha-D-glucose 1-phosphate(2-) | intracellular | 3.6.1.45, 3.6.1.8, 3.6.1.9 | SPUL_2956 | -
MNXR55754_i: UDP phosphohydrolase | UDP + H2O <=> H(+) + UMP(2-) + phosphate | intracellular | 3.1.3.31, 3.6.1.15, 3.6.1.22, 3.6.1.42, 3.6.1.5, 3.6.1.6, 3.6.1.9, 3.6.4.9 | - | -
MNXR34_i: 2',3'-Cyclic UMP 3'-nucleotidohydrolase | H2O + 2',3'-cyclic UMP <=> H(+) + 3'-UMP | intracellular | 3.1.4.16 | SPUL_4395 | -
MNXR35_i: 2',3'-Cyclic CMP 3'-nucleotidohydrolase | H2O + 2',3'-cyclic CMP <=> H(+) + 3'-CMP | intracellular | 3.1.4.16 | SPUL_4395 | -
MNXR55760_i: ATP:CDP phosphotransferase | H(+) + CDP + ATP <=> CTP(3-) + ADP | intracellular | 2.7.4.3, 2.7.4.6 | SPUL_0352 | -
MNXR55788_i: CTP phosphohydrolase | H2O + CTP(3-) <=> H(+) + CDP + phosphate | intracellular | 3.1.3.2, 3.1.3.8, 3.1.4.16, 3.1.4.37, 3.6.1.15, 3.6.1.28, 3.6.1.3, 3.6.1.5, 3.6.1.6, 3.6.1.9, 3.6.3.44, 3.6.4.1, 3.6.4.12, 3.6.4.13, 3.6.4.2, 3.6.4.8, 3.6.4.9 | - | -
MNXR55182_i: ATP:CMP phosphotransferase | CDP + ADP <=> ATP + CMP | intracellular | 2.7.4.14, 2.7.4.25, 2.7.4.3 | SPUL_2027 or MetaCyc_GH9O_2533_MONOMER | -
MNXR59079_i: CDP phosphohydrolase | H2O + CDP <=> H(+) + CMP + phosphate | intracellular | 3.1.3.2, 3.1.3.31, 3.1.4.16, 3.1.4.37, 3.6.1.15, 3.6.1.5, 3.6.1.6, 3.6.1.9, 3.6.4.9 | - | -